# Secondary Metabolites: Enterobacterial Common Antigen Biosynthesis (SMP0457460)

Organism: Escherichia coli O157:H7 str. TW14359
Category: Metabolite Pathway / Metabolic
Propagated by homology from SMP0000975

## Description
The biosynthesis of a enterobacterial common antigen can begin with a di-trans,octa-cis-undecaprenyl phosphate interacts with a Uridine diphosphate-N-acetylglucosamine through undecaprenyl-phosphate α-N-acetylglucosaminyl transferase resulting in a N-acetyl-α-D-glucosaminyl-diphospho-ditrans,octacis-undecaprenol and a Uridine 5'-monophosphate. The N-acetyl-α-D-glucosaminyl-diphospho-ditrans,octacis-undecaprenol then reacts with an UDP-ManNAcA from the Amino sugar and nucleotide sugar metabolism pathway. This reaction is metabolized by a UDP-N-acetyl-D-mannosaminuronic acid transferase resulting in a uridine 5' diphosphate, a hydrogen ion and a Undecaprenyl N-acetyl-glucosaminyl-N-acetyl-mannosaminuronate-4-acetamido-4,6-dideoxy-D-galactose pyrophosphate. Glucose 1 phosphate can be metabolize by interacting with a hydrogen ion and a thymidine 5-triphosphate by either reacting with a dTDP-glucose pyrophosphorylase or a dTDP-glucose pyrophosphorylase 2 resulting in the release of a pyrophosphate and a dTDP-D-glucose. The latter compound is then dehydrated through an dTDP-glucose 4,6-dehydratase 2 resulting in water and dTDP-4-dehydro-6-deoxy-D-glucose. The latter compound interacts with L-glutamic acid through a dTDP-4-dehydro-6-deoxy-D-glucose transaminase resulting in the release of oxoglutaric acid and dTDP-thomosamine. The latter compound interacts with acetyl-coa through a dTDP-fucosamine acetyltransferase resulting in a Coenzyme A, a hydrogen Ion and a TDP-Fuc4NAc. Undecaprenyl N-acetyl-glucosaminyl-N-acetyl-mannosaminuronate-4-acetamido-4,6-dideoxy-D-galactose pyrophosphate then interacts with a TDP--Fuc4NAc through a 4-acetamido-4,6-dideoxy-D-galactose transferase resulting in a hydrogen ion, a dTDP and a Undecaprenyl N-acetyl-glucosaminyl-N-acetyl-mannosaminuronate-4-acetamido-4,6-dideoxy-D-galactose pyrophosphate. This compound is then transported through a protein wzxE into the periplasmic space so that it can be incorporated into the outer membrane.

## References
PMID 1722555, PMID 1730666, PMID 11024259, PMID 1379743, PMID 9278503, PMID 16738553, PMID 11673418, PMID 8366065, PMID 16397293, PMID 7517391, PMID 9097040, PMID 12621029